Pathway: Tyrosine metabolism - Chryseobacterium sp. PCH239
KEGG pathway chrh00350
Organism: Chryseobacterium sp. PCH239 (Prokaryotes > Bacteria > Bacteroidota > Chryseobacterium)
Projected from a reference pathway through KEGG orthologs, so not all of it need apply to this organism.
Class: Metabolism > Amino acid metabolism

## Tyrosine degradation, tyrosine => homogentisate (module M00044, partly present)
Step 1: L-Tyrosine <=> 3-(4-Hydroxyphenyl)pyruvate. L-Tyrosine + 2-Oxoglutarate <=> 3-(4-Hydroxyphenyl)pyruvate + L-Glutamate (R00734, EC 2.6.1.1, 2.6.1.9). Catalysed by aspartate aminotransferase: KBP46_02360, KBP46_05220, KBP46_19195; histidinol-phosphate aminotransferase: hisC (KBP46_03690).
Step 2: 3-(4-Hydroxyphenyl)pyruvate => Homogentisate. 3-(4-Hydroxyphenyl)pyruvate + Oxygen <=> Homogentisate + CO2 (R02521, EC 1.13.11.27). Catalysed by 4-hydroxyphenylpyruvate dioxygenase: hppD (KBP46_09495).
Step 3: Homogentisate => 4-Maleylacetoacetate. Homogentisate + Oxygen <=> 4-Maleylacetoacetate (R02519, EC 1.13.11.5). Catalysed by homogentisate 1,2-dioxygenase: KBP46_09475.
Step 4: 4-Maleylacetoacetate => 4-Fumarylacetoacetate. Reaction R03181. No gene is listed for this step.
Step 5: 4-Fumarylacetoacetate => Acetoacetate + Fumarate. Acetoacetate + Fumarate <=> 4-Fumarylacetoacetate + H2O (R01364, EC 3.7.1.2). Catalysed by fumarylacetoacetase: fahA (KBP46_09505).

## Further reactions
* 5-Carboxymethyl-2-hydroxymuconate <=> 5-Carboxy-2-oxohept-3-enedioate (R04379, EC 5.3.3.10). Catalysed by 5-carboxymethyl-2-hydroxymuconate isomerase: KBP46_18290.
* Succinate semialdehyde => Succinate. Succinate semialdehyde + NAD+ + H2O <=> Succinate + NADH + H+ (R00713, EC 1.2.1.16). Catalysed by succinate-semialdehyde dehydrogenase / glutarate-semialdehyde dehydrogenase: KBP46_17855.
* Succinate semialdehyde => Succinate. Succinate semialdehyde + NADP+ + H2O <=> Succinate + NADPH + H+ (R00714, EC 1.2.1.16, 1.2.1.79). Catalysed by succinate-semialdehyde dehydrogenase / glutarate-semialdehyde dehydrogenase: KBP46_17855.
* 3,4-Dihydroxyphenylethyleneglycol <=> 3,4-Dihydroxymandelaldehyde. 3,4-Dihydroxyphenylethyleneglycol + NAD+ <=> 3,4-Dihydroxymandelaldehyde + NADH + H+ (R04880, EC 1.1.1.1). Catalysed by alcohol dehydrogenase, propanol-preferring: adhP (KBP46_20945).
